mevalonate pathway II (archaea) in an organism or community that the file does not name
Subsystem of Mergem of draft translated to metanetx (mergem v1.1.0) (natJimenez/eukaryo_methods), a genome-scale metabolic model of an organism or community that the file does not name. It holds 5 reactions and 15 genes.
The model file names no subsystems; reactions are grouped by the subsystem or pathway that their identifiers have in BiGG, VMH, KEGG or MetaCyc, so a group may be only a fragment of its pathway.

reaction | equation | compartment | EC | gene rule | PMID
MNXR145221: hydroxymethylglutaryl-CoA reductase | 2 NADP+ + CoA + (R)-mevalonate <-> 2 H+ + 2 NADPH + (S)-3-hydroxy-3-methylglutaryl-CoA | cytosol | - | gp_EGW__ZERO____THREE____TWO____SEVEN____TWO______FOUR____SIX______ONE__ | -
MNXR100660~~: hydroxymethyl glutaryl-CoA synthase | acetoacetyl-CoA + H2O + acetyl-CoA <-> H+ + CoA + (S)-3-hydroxy-3-methylglutaryl-CoA | cytosol | - | gp_EGW__ZERO____NINE____TWO____ONE____SIX______FOUR____SIX______ONE__ or gp_EGW__ZERO____ZERO____SEVEN____TWO____NINE______FOUR____SIX______ONE__ | -
MNXR190494~~~: acetyl-CoA acetyltransferase | 2 acetyl-CoA <-> acetoacetyl-CoA + CoA | cytosol | - | gp_EGV__NINE____FIVE____EIGHT____FOUR____THREE______FOUR____SIX______ONE__ or gp_EGW__ONE____FOUR____ONE____EIGHT____SIX______FOUR____SIX______ONE__ or gp_EGW__ZERO____FIVE____SEVEN____THREE____TWO______FOUR____SIX______ONE__ or gp_EGW__ZERO____FIVE____SEVEN____THREE____THREE______FOUR____SIX______ONE__ or gp_EGW__ZERO____ZERO____EIGHT____TWO____THREE______FOUR____SIX______ONE__ or gp_EGV__NINE____SEVEN____NINE____FIVE____ZERO______FOUR____SIX______ONE__ or gp_EGW__ZERO____ZERO____EIGHT____TWO____EIGHT______FOUR____SIX______ONE__ or gp_EGV__NINE____FIVE____EIGHT____FOUR____TWO______FOUR____SIX______ONE__ | -
MNXR100796~~: isopentenyl-diphosphate Δ-isomerase | isopentenyl diphosphate <-> prenyl diphosphate | cytosol | - | gp_EGV__NINE____FIVE____ONE____ZERO____THREE______FOUR____SIX______ONE__ or gp_EGW__ONE____THREE____SIX____EIGHT____FIVE______FOUR____SIX______ONE__ or gp_EGV__NINE____FIVE____ONE____ZERO____TWO______FOUR____SIX______ONE__ | -
MNXR101495: mevalonate kinase | (R)-mevalonate + ATP <-> H+ + (R)-5-phosphomevalonate + ADP | cytosol | - | gp_EGW__ONE____ZERO____SIX____ONE____FIVE______FOUR____SIX______ONE__ | -